One subsystem of Clostridium leptum DSM 753 (cgj-tang/MAMBO_MCMC_run), a genome-scale metabolic model of [Clostridium] leptum DSM 753: 61 reactions and 20 genes.
The model file names no subsystems; reactions are grouped by the subsystem or pathway that their identifiers have in BiGG, VMH, KEGG or MetaCyc, so a group may be only a fragment of its pathway.

1. acetaldehyde reversible transport
   acetaldehyde [extracellular] <=> acetaldehyde [cytosol]

2. acetate transporter
   acetate [extracellular] <=> acetate [cytosol]

3. L-alanyl-L-aspartate transport via ABC system
   L-alanyl-L-aspartate [extracellular] + ATP [cytosol] + H2O [cytosol] => ADP [cytosol] + L-alanyl-L-aspartate [cytosol] + H+ [cytosol] + phosphate [cytosol]
   Genes: 0000000.0.peg.895

4. L-alanyl-L-glutamine transport via ABC system
   L-alanyl-L-glutamine [extracellular] + ATP [cytosol] + H2O [cytosol] => ADP [cytosol] + L-alanyl-L-glutamine [cytosol] + H+ [cytosol] + phosphate [cytosol]
   Genes: 0000000.0.peg.895

5. L-alanyl-L-glutamate transport via ABC system
   L-alanyl-L-glutamate [extracellular] + ATP [cytosol] + H2O [cytosol] => ADP [cytosol] + L-alanyl-L-glutamate [cytosol] + H+ [cytosol] + phosphate [cytosol]
   Genes: 0000000.0.peg.895

6. L-alanylglycine transport via ABC system
   L-alanylglycine [extracellular] + ATP [cytosol] + H2O [cytosol] => ADP [cytosol] + L-alanylglycine [cytosol] + H+ [cytosol] + phosphate [cytosol]
   Genes: 0000000.0.peg.895

7. L-alanyl-L-histidine transport via ABC system
   L-alanyl-L-histidine [extracellular] + ATP [cytosol] + H2O [cytosol] => ADP [cytosol] + L-alanyl-L-histidine [cytosol] + H+ [cytosol] + phosphate [cytosol]
   Genes: 0000000.0.peg.895

8. L-alanyl-L-leucine transport via ABC system
   L-alanyl-L-leucine [extracellular] + ATP [cytosol] + H2O [cytosol] => ADP [cytosol] + L-alanyl-L-leucine [cytosol] + H+ [cytosol] + phosphate [cytosol]
   Genes: 0000000.0.peg.895

9. L-alanyl-L-threonine transport via ABC system
   L-alanyl-L-threonine [extracellular] + ATP [cytosol] + H2O [cytosol] => ADP [cytosol] + L-alanyl-L-threonine [cytosol] + H+ [cytosol] + phosphate [cytosol]
   Genes: 0000000.0.peg.895

10. L-alanine reversible transport via proton symport
   L-alanine [extracellular] + H+ [extracellular] <=> L-alanine [cytosol] + H+ [cytosol]

11. Biotin transport via ABC system
   ATP [cytosol] + Biotin [extracellular] + H2O [cytosol] => ADP [cytosol] + Biotin [cytosol] + H+ [cytosol] + phosphate [cytosol]
   Genes: 0000000.0.peg.251

12. L-cysteinylglycine transport via ABC system
   ATP [cytosol] + L-cysteinylglycine [extracellular] + H2O [cytosol] => ADP [cytosol] + L-cysteinylglycine [cytosol] + H+ [cytosol] + phosphate [cytosol]
   Genes: 0000000.0.peg.895

13. CO2 transporter via diffusion
   CO2 [extracellular] <=> CO2 [cytosol]

14. L-cysteine reversible transport via proton symport
   L-cysteine [extracellular] + H+ [extracellular] <=> L-cysteine [cytosol] + H+ [cytosol]

15. M-diaminopimelic acid ABC transport
   meso-2,6-Diaminoheptanedioate [extracellular] + ATP [cytosol] + H2O [cytosol] => meso-2,6-Diaminoheptanedioate [cytosol] + ADP [cytosol] + H+ [cytosol] + phosphate [cytosol]

16. dpcoa[c] transporter
   Dephospho-CoA [extracellular] + 2 H+ [extracellular] <=> Dephospho-CoA [cytosol] + 2 H+ [cytosol]

17. dtmp[c] transport in/out via proton symport
   dTMP [extracellular] + H+ [extracellular] <=> dTMP [cytosol] + H+ [cytosol]

18. ethanol reversible transport, EC 2.8.2.4
   ethanol [extracellular] <=> ethanol [cytosol]

19. formate transport via diffusion
   Formate [extracellular] <=> Formate [cytosol]

20. L-glutamine reversible transport via proton symport
   L-glutamine [extracellular] + H+ [extracellular] <=> L-glutamine [cytosol] + H+ [cytosol]

21. Glycyl-L-asparagine transport via ABC system
   ATP [cytosol] + Glycyl-L-asparagine [extracellular] + H2O [cytosol] => ADP [cytosol] + Glycyl-L-asparagine [cytosol] + H+ [cytosol] + phosphate [cytosol]
   Genes: 0000000.0.peg.895

22. Glycyl-L-aspartate transport via ABC system
   ATP [cytosol] + Glycyl-L-aspartate [extracellular] + H2O [cytosol] => ADP [cytosol] + Glycyl-L-aspartate [cytosol] + H+ [cytosol] + phosphate [cytosol]
   Genes: 0000000.0.peg.895

23. Glycyl-L-glutamine transport via ABC system
   ATP [cytosol] + Glycyl-L-glutamine [extracellular] + H2O [cytosol] => ADP [cytosol] + Glycyl-L-glutamine [cytosol] + H+ [cytosol] + phosphate [cytosol]
   Genes: 0000000.0.peg.895

24. Glycyl-L-glutamate transport via ABC system
   ATP [cytosol] + Glycyl-L-glutamate [extracellular] + H2O [cytosol] => ADP [cytosol] + Glycyl-L-glutamate [cytosol] + H+ [cytosol] + phosphate [cytosol]
   Genes: 0000000.0.peg.895

25. transport of Glycylleucine by the apical PEPT1 amino acid transporters across the brush border cells of the enterocytes of the intestine and renal cells
   Glycylleucine [extracellular] + H+ [extracellular] => Glycylleucine [cytosol] + H+ [cytosol]
   Genes: 0000000.0.peg.895

26. hydrolysis of Glycylleucine in the small intestine for cellular uptake, EC 3.4.11.2
   Glycylleucine + H2O <=> Glycine + L-leucine  (cytosol)
   Genes: 0000000.0.peg.2558 or 0000000.0.peg.808

27. hydrolysis of Prolylglycine in the small intestine for cellular uptake, EC 3.4.13.18
   Glycylproline + H2O <=> Glycine + L-proline  (cytosol)
   Genes: 0000000.0.peg.2558 or 0000000.0.peg.808

28. glycine reversible transport via proton symport
   Glycine [extracellular] + H+ [extracellular] <=> Glycine [cytosol] + H+ [cytosol]

29. proline transporter
   Sodium [extracellular] + L-proline [extracellular] <=> Sodium [cytosol] + L-proline [cytosol]
   Genes: 0000000.0.peg.1592 or 0000000.0.peg.2876

30. Glycyl-L-methionine transport via ABC system
   ATP [cytosol] + Glycyl-L-methionine [extracellular] + H2O [cytosol] => ADP [cytosol] + Glycyl-L-methionine [cytosol] + H+ [cytosol] + phosphate [cytosol]
   Genes: 0000000.0.peg.895

31. Glycyl-L-phenylalanine transport via ABC system
   ATP [cytosol] + Glycylphenylalanine [extracellular] + H2O [cytosol] => ADP [cytosol] + Glycylphenylalanine [cytosol] + H+ [cytosol] + phosphate [cytosol]
   Genes: 0000000.0.peg.895

32. Glycyl-L-proline transport via ABC system
   ATP [cytosol] + Glycylproline [extracellular] + H2O [cytosol] => ADP [cytosol] + Glycylproline [cytosol] + H+ [cytosol] + phosphate [cytosol]
   Genes: 0000000.0.peg.895

33. H2O transport via diffusion
   H2O [extracellular] <=> H2O [cytosol]

34. fatty acid transport via diffusion
   Hexadecanoate (n-C16:0) [extracellular] <=> Hexadecanoate (n-C16:0) [cytosol]

35. Mercury (Hg+2) ABC transporter
   ATP [cytosol] + H2O [cytosol] + Hg2+ [cytosol] => ADP [cytosol] + H+ [cytosol] + Hg2+ [extracellular] + phosphate [cytosol]
   Genes: 0000000.0.peg.1312 or 0000000.0.peg.1582 or 0000000.0.peg.2203

36. H+/K+ gastric/non-gastric P-ATPase and ABC ATPase, EC 3.6.3.10
   ATP [cytosol] + H2O [cytosol] + potassium [extracellular] => ADP [cytosol] + H+ [extracellular] + potassium [cytosol] + phosphate [cytosol]
   Genes: 0000000.0.peg.1551 and 0000000.0.peg.1552 and 0000000.0.peg.1553

37. Hypoxanthine transport
   Hypoxanthine [extracellular] <=> Hypoxanthine [cytosol]
   Genes: 0000000.0.peg.2910

38. L-lysine reversible transport via proton symport
   H+ [extracellular] + L-lysinium(1+) [extracellular] <=> H+ [cytosol] + L-lysinium(1+) [cytosol]

39. L-lactate reversible transport via proton symport
   H+ [extracellular] + (S)-lactate [extracellular] <=> H+ [cytosol] + (S)-lactate [cytosol]

40. L-methionyl-L-alanine transport via ABC system
   ATP [cytosol] + H2O [cytosol] + L-methionyl-L-alanine [extracellular] => ADP [cytosol] + H+ [cytosol] + L-methionyl-L-alanine [cytosol] + phosphate [cytosol]
   Genes: 0000000.0.peg.895

41. L-methionine reversible transport via proton symport
   H+ [extracellular] + L-methionine [extracellular] <=> H+ [cytosol] + L-methionine [cytosol]

42. mannitol transport in via proton symport
   H+ [extracellular] + D-Mannitol [extracellular] <=> H+ [cytosol] + D-Mannitol [cytosol]

43. Nicotinic acid transport by proton symport reversible
   H+ [cytosol] + Nicotinate [cytosol] <=> H+ [extracellular] + Nicotinate [extracellular]

44. sodium proton antiporter (H:NA is 1:1)
   H+ [extracellular] + Sodium [cytosol] <=> H+ [cytosol] + Sodium [extracellular]
   Genes: 0000000.0.peg.861 or 0000000.0.peg.861

45. NH4tb, EC 3.2.1.18
   Ammonium [extracellular] <=> Ammonium [cytosol]
   Genes: 0000000.0.peg.1175

46. o2 transport (diffusion), EC 3.1.3.5
   O2 [extracellular] <=> O2 [cytosol]

47. fatty acid transport via diffusion
   octadecanoate (n-C18:0) [extracellular] <=> octadecanoate (n-C18:0) [cytosol]

48. Lead (Pb+2) ABC transporter
   ATP [cytosol] + H2O [cytosol] + Lead [cytosol] => ADP [cytosol] + H+ [cytosol] + Lead [extracellular] + phosphate [cytosol]
   Genes: 0000000.0.peg.1312 or 0000000.0.peg.1582 or 0000000.0.peg.2203

49. PIt6b, EC 3.2.1.18
   H+ [extracellular] + phosphate [extracellular] <=> H+ [cytosol] + phosphate [cytosol]
   Genes: 0000000.0.peg.948

50. PIt7ir
   3 Sodium [extracellular] + phosphate [extracellular] => 3 Sodium [cytosol] + phosphate [cytosol]
   Genes: 0000000.0.peg.1213

51. Pantothenate transport via ECF transporter
   ATP [cytosol] + H2O [cytosol] + (R)-Pantothenate [extracellular] => ADP [cytosol] + H+ [cytosol] + phosphate [cytosol] + (R)-Pantothenate [cytosol]

52. Diphosphate export via proton symport
   H+ [cytosol] + Diphosphate [cytosol] => H+ [extracellular] + Diphosphate [extracellular]
   Genes: 0000000.0.peg.948

53. pyridoxamine transport via diffusion, EC 4.2.3.12
   Pyridoxamine [extracellular] <=> Pyridoxamine [cytosol]
   Genes: 428125.8.peg.1924

54. pyridoxine transport via diffusion, EC 3.4.2.1
   Pyridoxine [extracellular] <=> Pyridoxine [cytosol]
   Genes: 428125.8.peg.1924

55. Pyridoxal transport, EC 3.4.2.1
   Pyridoxal [extracellular] <=> Pyridoxal [cytosol]
   Genes: 428125.8.peg.1924

56. riboflavin transport in via proton symport reversible
   H+ [extracellular] + Riboflavin [extracellular] <=> H+ [cytosol] + Riboflavin [cytosol]
   Genes: 0000000.0.peg.1178

57. thymidine transport in via proton symport reversible
   H+ [extracellular] + Thymidine [extracellular] <=> H+ [cytosol] + Thymidine [cytosol]

58. tetradecanoate (transport)
   tetradecanoate (n-C14:0) [extracellular] <=> tetradecanoate (n-C14:0) [cytosol]

59. uracil transport in via proton symport reversible
   H+ [extracellular] + uracil [extracellular] <=> H+ [cytosol] + uracil [cytosol]
   Genes: 0000000.0.peg.2218

60. Urea transport via facilitate diffusion, EC 2.7.4.14
   Urea [extracellular] <=> Urea [cytosol]

61. Major Facilitator(MFS) TCDB:2.A.1.14.6
   Chloride [extracellular] <=> Chloride [cytosol]

Subsystem: Transport, extracellular